Pathway: Nitrogen cycle - Chitinirhabdus sediminis
KEGG pathway cses01310
Organism: Chitinirhabdus sediminis (Prokaryotes > Bacteria > Betaproteobacteria > Chitinirhabdus)
Projected from a reference pathway through KEGG orthologs, so not all of it need apply to this organism.
Only part of this genome's gene assignments is listed here.
Class: Pathway map

[Reactions]
- Nitrate => Nitrite. Nitrite + Acceptor + H2O <=> Nitrate + Reduced acceptor (R00798, EC 1.7.99.-). Catalysed by nitrate reductase (cytochrome): napA (ACTSKR_13500).
- Nitrate => Nitrite. 2 Ferrocytochrome + Nitrate <=> 2 Ferricytochrome + Nitrite + H2O (R03071, EC 1.9.6.1). Catalysed by nitrate reductase (cytochrome): napA.
